Alanine and aspartate metabolism in Bradyrhizobium japonicum USDA 124
Subsystem of AGORA2 Bradyrhizobium japonicum USDA 124, a genome-scale metabolic model of Bradyrhizobium japonicum USDA 124, version 2.01. It holds 11 reactions and 27 genes.

1. L-alanine dehydrogenase (ALAD_L), EC 1.4.1.1
   L-alanine + H2O + NAD+ → H+ + NADH + Ammonium + Pyruvate  (cytosol)
   Genes: 1038862.3.3517.peg or 1038862.3.8477.peg

2. ala-L[c]:3-oxopropanoate aminotransferase (L_ALAOPAT), EC 2.6.1.18
   2-methyl-3-oxopropanoate + L-alanine ⇌ (S)-3-aminoisobutyric acid + Pyruvate  (cytosol)
   Genes: B370_RS0135850 or B370_RS0127765

3. Alanine Racemase (ALAR), EC 5.1.1.1
   L-alanine ⇌ D-alanine  (cytosol)
   Genes: 1038862.3.7095.peg

4. D-alanine--D-alanine ligase (EC 6.3.2.4) (ALAALA)
   2 D-alanine + ATP → ADP + D-Alanyl-D-alanine + H+ + phosphate  (cytosol)

5. D-Amino acid dehydrogenase (DAAD), EC 1.4.99.1
   D-alanine + FAD + H2O → FADH2 + Ammonium + Pyruvate  (cytosol)
   Genes: B370_RS0132515 or B370_RS0101505 or B370_RS0127760 or B370_RS0132100 or B370_RS0102195 or B370_RS0124030

6. Argininosuccinate Lyase (ARGSL), EC 4.3.2.1
   N(omega)-(L-Arginino)succinate ⇌ L-arginine + Fumarate  (cytosol)
   Genes: 1038862.3.2691_26.peg or 1038862.3.7219_25.peg

7. Argininosuccinate Synthase (ARGSS), EC 6.3.4.5
   L-aspartate + ATP + L-citrulline → AMP + N(omega)-(L-Arginino)succinate + H+ + Diphosphate  (cytosol)
   Genes: 1038862.3.6882_23.peg

8. Asparagine Synthase (Glutamine-Hydrolysing) (ASNS1), EC 6.3.5.4
   L-aspartate + ATP + L-glutamine + H2O → AMP + L-asparagine + L-glutamate + H+ + Diphosphate  (cytosol)
   Genes: 1038862.3.1658_11.peg or 1038862.3.5041_11.peg or 1038862.3.5051_11.peg or 1038862.3.5254_11.peg

9. L-Asparagine Amidohydrolase / Cyanoamino Acid Metabolism / Nitrogen Metabolism Ec:3.5.1.1 Ec:3.5.1.38 (r0127)
   L-asparagine + H2O → L-aspartate + Ammonium  (cytosol)
   Genes: 1038862.3.1674_15.peg

10. L-aspartase (ASPT), EC 4.3.1.1
   L-aspartate → Fumarate + Ammonium  (cytosol)
   Genes: B370_RS0103785 or B370_RS0129350

11. Aspartate Transaminase (ASPTA), EC 2.6.1.1
   2-Oxoglutarate + L-aspartate ⇌ L-glutamate + Oxaloacetate  (cytosol)
   Genes: 1038862.3.211.peg or 1038862.3.2235.peg or 1038862.3.4004.peg or 1038862.3.5104.peg or 1038862.3.7885.peg or 1038862.3.982.peg

Genes: 1038862.3.3517.peg, 1038862.3.8477.peg, 1038862.3.7095.peg, 1038862.3.2691_26.peg, 1038862.3.7219_25.peg, 1038862.3.6882_23.peg, 1038862.3.1658_11.peg, 1038862.3.5041_11.peg, 1038862.3.5051_11.peg, 1038862.3.5254_11.peg, B370_RS0103785, B370_RS0129350, 1038862.3.211.peg, 1038862.3.2235.peg, 1038862.3.4004.peg, 1038862.3.5104.peg, 1038862.3.7885.peg, 1038862.3.982.peg, B370_RS0132515, B370_RS0101505, B370_RS0127760, B370_RS0132100, B370_RS0102195, B370_RS0124030, B370_RS0135850, B370_RS0127765, 1038862.3.1674_15.peg